blankName (saracardoso/Metabolic_Models): Transport reactions (part 9 of 21)
Organism: Homo sapiens
4034 reactions and 586 genes.

1359. MAR06177
   HCO3- [cytosol] + prostaglandin C1 [extracellular] + S-glutathionyl-ethacrynic acid [cytosol] -> HCO3- [extracellular] + prostaglandin C1 [cytosol] + S-glutathionyl-ethacrynic acid [extracellular]
   Genes: SLCO1B1
   Evidence: PMID 14579113, 11076396 Closed in the default model.

1360. MAR06228
   GSH [cytosol] + HCO3- [cytosol] + prostaglandin C1 [extracellular] -> GSH [extracellular] + HCO3- [extracellular] + prostaglandin C1 [cytosol]
   Genes: SLCO2A1
   Evidence: PMID 11076394, 11076396, 14579113 Closed in the default model.

1361. MAR06178
   glutathionyl-leukotriene C4 [cytosol] + HCO3- [cytosol] + prostaglandin C2 [extracellular] -> glutathionyl-leukotriene C4 [extracellular] + HCO3- [extracellular] + prostaglandin C2 [cytosol]
   Genes: SLCO1B1
   Evidence: PMID 14579113, 11076396 Closed in the default model.

1362. MAR06264
   prostaglandin C2 [cytosol] -> prostaglandin C2 [extracellular]
   Genes: SLC22A10
   Evidence: PMID 12883891, 12856180, 11023036, 1554704, 18021224, 4553030, 793184, 8725559, 8781017, 12739169 Closed in the default model.

1363. MAR06179
   HCO3- [cytosol] + prostaglandin C2 [extracellular] + S-glutathionyl-2-4-dinitrobenzene [cytosol] -> HCO3- [extracellular] + prostaglandin C2 [cytosol] + S-glutathionyl-2-4-dinitrobenzene [extracellular]
   Genes: SLCO1B1
   Evidence: PMID 14579113, 11076396 Closed in the default model.

1364. MAR06180
   HCO3- [cytosol] + prostaglandin C2 [extracellular] + S-glutathionyl-ethacrynic acid [cytosol] -> HCO3- [extracellular] + prostaglandin C2 [cytosol] + S-glutathionyl-ethacrynic acid [extracellular]
   Genes: SLCO1B1
   Evidence: PMID 14579113, 11076396 Closed in the default model.

1365. MAR06229
   GSH [cytosol] + HCO3- [cytosol] + prostaglandin C2 [extracellular] -> GSH [extracellular] + HCO3- [extracellular] + prostaglandin C2 [cytosol]
   Genes: SLCO2A1
   Evidence: PMID 11076394, 11076396, 14579113 Closed in the default model.

1366. MAR06181
   glutathionyl-leukotriene C4 [cytosol] + HCO3- [cytosol] + prostaglandin D1 [extracellular] -> glutathionyl-leukotriene C4 [extracellular] + HCO3- [extracellular] + prostaglandin D1 [cytosol]
   Genes: SLCO1B1
   Evidence: PMID 14579113, 11076396 Closed in the default model.

1367. MAR06265
   prostaglandin D1 [cytosol] -> prostaglandin D1 [extracellular]
   Genes: SLC22A10
   Evidence: PMID 12883891, 12856180, 11023036, 1554704, 18021224, 4553030, 793184, 8725559, 8781017, 12739169 Closed in the default model.

1368. MAR06182
   HCO3- [cytosol] + prostaglandin D1 [extracellular] + S-glutathionyl-2-4-dinitrobenzene [cytosol] -> HCO3- [extracellular] + prostaglandin D1 [cytosol] + S-glutathionyl-2-4-dinitrobenzene [extracellular]
   Genes: SLCO1B1
   Evidence: PMID 14579113, 11076396 Closed in the default model.

1369. MAR06183
   HCO3- [cytosol] + prostaglandin D1 [extracellular] + S-glutathionyl-ethacrynic acid [cytosol] -> HCO3- [extracellular] + prostaglandin D1 [cytosol] + S-glutathionyl-ethacrynic acid [extracellular]
   Genes: SLCO1B1
   Evidence: PMID 14579113, 11076396 Closed in the default model.

1370. MAR06230
   GSH [cytosol] + HCO3- [cytosol] + prostaglandin D1 [extracellular] -> GSH [extracellular] + HCO3- [extracellular] + prostaglandin D1 [cytosol]
   Genes: SLCO2A1
   Evidence: PMID 11076394, 11076396, 14579113 Closed in the default model.

1371. MAR06184
   glutathionyl-leukotriene C4 [cytosol] + HCO3- [cytosol] + prostaglandin D2 [extracellular] -> glutathionyl-leukotriene C4 [extracellular] + HCO3- [extracellular] + prostaglandin D2 [cytosol]
   Genes: SLCO1B1
   Evidence: PMID 14579113, 11076396 Closed in the default model.

1372. MAR06187
   glutathionyl-leukotriene C4 [cytosol] + HCO3- [cytosol] + prostaglandin D3 [extracellular] -> glutathionyl-leukotriene C4 [extracellular] + HCO3- [extracellular] + prostaglandin D3 [cytosol]
   Genes: SLCO1B1
   Evidence: PMID 14579113, 11076396 Closed in the default model.

1373. MAR06267
   prostaglandin D3 [cytosol] -> prostaglandin D3 [extracellular]
   Genes: SLC22A10
   Evidence: PMID 12883891, 12856180, 11023036, 1554704, 18021224, 4553030, 793184, 8725559, 8781017, 12739169 Closed in the default model.

1374. MAR06188
   HCO3- [cytosol] + prostaglandin D3 [extracellular] + S-glutathionyl-2-4-dinitrobenzene [cytosol] -> HCO3- [extracellular] + prostaglandin D3 [cytosol] + S-glutathionyl-2-4-dinitrobenzene [extracellular]
   Genes: SLCO1B1
   Evidence: PMID 14579113, 11076396 Closed in the default model.

1375. MAR06189
   HCO3- [cytosol] + prostaglandin D3 [extracellular] + S-glutathionyl-ethacrynic acid [cytosol] -> HCO3- [extracellular] + prostaglandin D3 [cytosol] + S-glutathionyl-ethacrynic acid [extracellular]
   Genes: SLCO1B1
   Evidence: PMID 14579113, 11076396 Closed in the default model.

1376. MAR06232
   GSH [cytosol] + HCO3- [cytosol] + prostaglandin D3 [extracellular] -> GSH [extracellular] + HCO3- [extracellular] + prostaglandin D3 [cytosol]
   Genes: SLCO2A1
   Evidence: PMID 11076394, 11076396, 14579113 Closed in the default model.

1377. MAR06190
   glutathionyl-leukotriene C4 [cytosol] + HCO3- [cytosol] + prostaglandin E1 [extracellular] -> glutathionyl-leukotriene C4 [extracellular] + HCO3- [extracellular] + prostaglandin E1 [cytosol]
   Genes: SLCO1B1
   Evidence: PMID 14579113, 11076396 Closed in the default model.

1378. MAR08934
   ATP [cytosol] + H2O [cytosol] + prostaglandin E1 [cytosol] -> ADP [cytosol] + H+ [cytosol] + Pi [cytosol] + prostaglandin E1 [extracellular]
   Genes: ABCC4 Closed in the default model.

1379. MAR06191
   HCO3- [cytosol] + prostaglandin E1 [extracellular] + S-glutathionyl-2-4-dinitrobenzene [cytosol] -> HCO3- [extracellular] + prostaglandin E1 [cytosol] + S-glutathionyl-2-4-dinitrobenzene [extracellular]
   Genes: SLCO1B1
   Evidence: PMID 14579113, 11076396 Closed in the default model.

1380. MAR06192
   HCO3- [cytosol] + prostaglandin E1 [extracellular] + S-glutathionyl-ethacrynic acid [cytosol] -> HCO3- [extracellular] + prostaglandin E1 [cytosol] + S-glutathionyl-ethacrynic acid [extracellular]
   Genes: SLCO1B1
   Evidence: PMID 14579113, 11076396 Closed in the default model.

1381. MAR06233
   GSH [cytosol] + HCO3- [cytosol] + prostaglandin E1 [extracellular] -> GSH [extracellular] + HCO3- [extracellular] + prostaglandin E1 [cytosol]
   Genes: SLCO2A1
   Evidence: PMID 11076394, 11076396, 14579113 Closed in the default model.

1382. MAR06268
   prostaglandin E1 [extracellular] -> prostaglandin E1 [cytosol]
   Genes: SLCO2A1 or SLCO3A1
   Evidence: PMID 12883891, 12856180, 11023036, 1554704, 18021224, 4553030, 793184, 8725559, 8781017, 12739169

1383. MAR08933
   HCO3- [cytosol] + prostaglandin E1 [extracellular] -> HCO3- [extracellular] + prostaglandin E1 [cytosol]
   Genes: SLCO2A1 Closed in the default model.

1384. MAR06196
   glutathionyl-leukotriene C4 [cytosol] + HCO3- [cytosol] + prostaglandin F1alpha [extracellular] -> glutathionyl-leukotriene C4 [extracellular] + HCO3- [extracellular] + prostaglandin F1alpha [cytosol]
   Genes: SLCO1B1
   Evidence: PMID 14579113, 11076396 Closed in the default model.

1385. MAR06270
   prostaglandin F1alpha [cytosol] <-> prostaglandin F1alpha [extracellular]
   Genes: SLC22A10
   Evidence: PMID 12883891, 12856180, 11023036, 1554704, 18021224, 4553030, 793184, 8725559, 8781017, 12739169

1386. MAR06197
   HCO3- [cytosol] + prostaglandin F1alpha [extracellular] + S-glutathionyl-2-4-dinitrobenzene [cytosol] -> HCO3- [extracellular] + prostaglandin F1alpha [cytosol] + S-glutathionyl-2-4-dinitrobenzene [extracellular]
   Genes: SLCO1B1
   Evidence: PMID 14579113, 11076396 Closed in the default model.

1387. MAR06198
   HCO3- [cytosol] + prostaglandin F1alpha [extracellular] + S-glutathionyl-ethacrynic acid [cytosol] -> HCO3- [extracellular] + prostaglandin F1alpha [cytosol] + S-glutathionyl-ethacrynic acid [extracellular]
   Genes: SLCO1B1
   Evidence: PMID 14579113, 11076396 Closed in the default model.

1388. MAR06235
   GSH [cytosol] + HCO3- [cytosol] + prostaglandin F1alpha [extracellular] -> GSH [extracellular] + HCO3- [extracellular] + prostaglandin F1alpha [cytosol]
   Genes: SLCO2A1
   Evidence: PMID 11076394, 11076396, 14579113 Closed in the default model.

1389. MAR06199
   glutathionyl-leukotriene C4 [cytosol] + HCO3- [cytosol] + prostaglandin F2alpha [extracellular] -> glutathionyl-leukotriene C4 [extracellular] + HCO3- [extracellular] + prostaglandin F2alpha [cytosol]
   Genes: SLCO1B1
   Evidence: PMID 14579113, 11076396 Closed in the default model.

1390. MAR06202
   glutathionyl-leukotriene C4 [cytosol] + HCO3- [cytosol] + prostaglandin F2beta [extracellular] -> glutathionyl-leukotriene C4 [extracellular] + HCO3- [extracellular] + prostaglandin F2beta [cytosol]
   Genes: SLCO1B1
   Evidence: PMID 14579113, 11076396 Closed in the default model.

1391. MAR06271
   prostaglandin F2beta [cytosol] -> prostaglandin F2beta [extracellular]
   Genes: SLC22A10
   Evidence: PMID 12883891, 12856180, 11023036, 1554704, 18021224, 4553030, 793184, 8725559, 8781017, 12739169 Closed in the default model.

1392. MAR06203
   HCO3- [cytosol] + prostaglandin F2beta [extracellular] + S-glutathionyl-2-4-dinitrobenzene [cytosol] -> HCO3- [extracellular] + prostaglandin F2beta [cytosol] + S-glutathionyl-2-4-dinitrobenzene [extracellular]
   Genes: SLCO1B1
   Evidence: PMID 14579113, 11076396 Closed in the default model.

1393. MAR06204
   HCO3- [cytosol] + prostaglandin F2beta [extracellular] + S-glutathionyl-ethacrynic acid [cytosol] -> HCO3- [extracellular] + prostaglandin F2beta [cytosol] + S-glutathionyl-ethacrynic acid [extracellular]
   Genes: SLCO1B1
   Evidence: PMID 14579113, 11076396 Closed in the default model.

1394. MAR06237
   GSH [cytosol] + HCO3- [cytosol] + prostaglandin F2beta [extracellular] -> GSH [extracellular] + HCO3- [extracellular] + prostaglandin F2beta [cytosol]
   Genes: SLCO2A1
   Evidence: PMID 11076394, 11076396, 14579113 Closed in the default model.

1395. MAR06205
   glutathionyl-leukotriene C4 [cytosol] + HCO3- [cytosol] + prostaglandin G2 [extracellular] -> glutathionyl-leukotriene C4 [extracellular] + HCO3- [extracellular] + prostaglandin G2 [cytosol]
   Genes: SLCO1B1
   Evidence: PMID 14579113, 11076396 Closed in the default model.

1396. MAR06272
   prostaglandin G2 [cytosol] -> prostaglandin G2 [extracellular]
   Genes: SLC22A10
   Evidence: PMID 12883891, 12856180, 11023036, 1554704, 18021224, 4553030, 793184, 8725559, 8781017, 12739169 Closed in the default model.

1397. MAR06206
   HCO3- [cytosol] + prostaglandin G2 [extracellular] + S-glutathionyl-2-4-dinitrobenzene [cytosol] -> HCO3- [extracellular] + prostaglandin G2 [cytosol] + S-glutathionyl-2-4-dinitrobenzene [extracellular]
   Genes: SLCO1B1
   Evidence: PMID 14579113, 11076396 Closed in the default model.

1398. MAR01306
   prostaglandin G2 [cytosol] -> prostaglandin G2 [endoplasmic reticulum] Closed in the default model.

1399. MAR06207
   HCO3- [cytosol] + prostaglandin G2 [extracellular] + S-glutathionyl-ethacrynic acid [cytosol] -> HCO3- [extracellular] + prostaglandin G2 [cytosol] + S-glutathionyl-ethacrynic acid [extracellular]
   Genes: SLCO1B1
   Evidence: PMID 14579113, 11076396 Closed in the default model.

1400. MAR06238
   GSH [cytosol] + HCO3- [cytosol] + prostaglandin G2 [extracellular] -> GSH [extracellular] + HCO3- [extracellular] + prostaglandin G2 [cytosol]
   Genes: SLCO2A1
   Evidence: PMID 11076394, 11076396, 14579113 Closed in the default model.

1401. MAR06208
   glutathionyl-leukotriene C4 [cytosol] + HCO3- [cytosol] + prostaglandin H2 [extracellular] -> glutathionyl-leukotriene C4 [extracellular] + HCO3- [extracellular] + prostaglandin H2 [cytosol]
   Genes: SLCO1B1
   Evidence: PMID 14579113, 11076396 Closed in the default model.

1402. MAR06273
   prostaglandin H2 [cytosol] -> prostaglandin H2 [extracellular]
   Genes: SLC22A10
   Evidence: PMID 12883891, 12856180, 11023036, 1554704, 18021224, 4553030, 793184, 8725559, 8781017, 12739169 Closed in the default model.

1403. MAR06209
   HCO3- [cytosol] + prostaglandin H2 [extracellular] + S-glutathionyl-2-4-dinitrobenzene [cytosol] -> HCO3- [extracellular] + prostaglandin H2 [cytosol] + S-glutathionyl-2-4-dinitrobenzene [extracellular]
   Genes: SLCO1B1
   Evidence: PMID 14579113, 11076396 Closed in the default model.

1404. MAR01311
   prostaglandin H2 [cytosol] <-> prostaglandin H2 [endoplasmic reticulum]

1405. MAR06210
   HCO3- [cytosol] + prostaglandin H2 [extracellular] + S-glutathionyl-ethacrynic acid [cytosol] -> HCO3- [extracellular] + prostaglandin H2 [cytosol] + S-glutathionyl-ethacrynic acid [extracellular]
   Genes: SLCO1B1
   Evidence: PMID 14579113, 11076396 Closed in the default model.

1406. MAR06239
   GSH [cytosol] + HCO3- [cytosol] + prostaglandin H2 [extracellular] -> GSH [extracellular] + HCO3- [extracellular] + prostaglandin H2 [cytosol]
   Genes: SLCO2A1
   Evidence: PMID 11076394, 11076396, 14579113 Closed in the default model.

1407. MAR08936
   HCO3- [cytosol] + prostaglandin H2 [extracellular] -> HCO3- [extracellular] + prostaglandin H2 [cytosol]
   Genes: SLCO2A1 Closed in the default model.

1408. MAR06211
   glutathionyl-leukotriene C4 [cytosol] + HCO3- [cytosol] + prostaglandin I2 [extracellular] -> glutathionyl-leukotriene C4 [extracellular] + HCO3- [extracellular] + prostaglandin I2 [cytosol]
   Genes: SLCO1B1
   Evidence: PMID 14579113, 11076396 Closed in the default model.

1409. MAR06274
   prostaglandin I2 [cytosol] -> prostaglandin I2 [extracellular]
   Genes: SLC22A10
   Evidence: PMID 12883891, 12856180, 11023036, 1554704, 18021224, 4553030, 793184, 8725559, 8781017, 12739169 Closed in the default model.

1410. MAR06212
   HCO3- [cytosol] + prostaglandin I2 [extracellular] + S-glutathionyl-2-4-dinitrobenzene [cytosol] -> HCO3- [extracellular] + prostaglandin I2 [cytosol] + S-glutathionyl-2-4-dinitrobenzene [extracellular]
   Genes: SLCO1B1
   Evidence: PMID 14579113, 11076396 Closed in the default model.

1411. MAR01309
   prostaglandin I2 [cytosol] -> prostaglandin I2 [endoplasmic reticulum] Closed in the default model.

1412. Formation of Prostaglandin I2 (MAR10395)
   prostaglandin I2 -> 15-Keto-Prostaglandin F2A  (cytosol)
   Evidence: PMID 21962087 Closed in the default model.

1413. MAR06213
   HCO3- [cytosol] + prostaglandin I2 [extracellular] + S-glutathionyl-ethacrynic acid [cytosol] -> HCO3- [extracellular] + prostaglandin I2 [cytosol] + S-glutathionyl-ethacrynic acid [extracellular]
   Genes: SLCO1B1
   Evidence: PMID 14579113, 11076396 Closed in the default model.

1414. MAR06240
   GSH [cytosol] + HCO3- [cytosol] + prostaglandin I2 [extracellular] -> GSH [extracellular] + HCO3- [extracellular] + prostaglandin I2 [cytosol]
   Genes: SLCO2A1
   Evidence: PMID 11076394, 11076396, 14579113 Closed in the default model.

1415. MAR08937
   HCO3- [cytosol] + prostaglandin I2 [extracellular] -> HCO3- [extracellular] + prostaglandin I2 [cytosol] Closed in the default model.

1416. Resistance-Nodulation-Cell Division (Rnd) Tcdb:2.A.60.1.14 (MAR02390)
   glutathionyl-leukotriene C4 [cytosol] + HCO3- [cytosol] + Chenodeoxycholate [extracellular] -> glutathionyl-leukotriene C4 [extracellular] + HCO3- [extracellular] + Chenodeoxycholate [cytosol]
   Genes: SLCO1A2
   Evidence: PMID 11076394, 11076396, 14579113 Closed in the default model.

1417. ATP-Binding Cassette (ABC) Tcdb:3.A.1.208.2 (MAR02276)
   ATP [cytosol] + H2O [cytosol] + Chenodeoxycholate [cytosol] -> ADP [cytosol] + H+ [cytosol] + Pi [cytosol] + Chenodeoxycholate [extracellular]
   Genes: ABCC2
   Evidence: PMID 14716480, 15209530, 15297262 Closed in the default model.

1418. Glycoside-Pentoside-Hexuronide (Gph):Cation Symporter Tcdb:2.A.28.1.1 (MAR02384)
   2 Na+ [extracellular] + Chenodeoxycholate [extracellular] -> 2 Na+ [cytosol] + Chenodeoxycholate [cytosol]
   Genes: SLC10A1
   Evidence: PMID 11076396, 11819755, 17404808, 6384004 Closed in the default model.

1419. Facilitated Diffusion (MAR02277)
   Chenodeoxycholate [cytosol] -> Chenodeoxycholate [endoplasmic reticulum]
   Evidence: PMID 15975683 Closed in the default model.

1420. Formation of Sulfochenodeoxycholate (MAR10447)
   PAPS + Chenodeoxycholate -> H+ + PAP + sulfochenodeoxycholate  (cytosol)
   Genes: SULT2A1
   Evidence: PMID 19131563, 16949895

1421. Resistance-Nodulation-Cell Division (Rnd) Tcdb:2.A.60.1.14 (MAR02392)
   HCO3- [cytosol] + S-glutathionyl-2-4-dinitrobenzene [cytosol] + Chenodeoxycholate [extracellular] -> HCO3- [extracellular] + S-glutathionyl-2-4-dinitrobenzene [extracellular] + Chenodeoxycholate [cytosol]
   Genes: SLCO1A2
   Evidence: PMID 11076394, 11076396, 14579113

1422. Resistance-Nodulation-Cell Division (Rnd) Tcdb:2.A.60.1.14 (MAR02394)
   HCO3- [cytosol] + S-glutathionyl-ethacrynic acid [cytosol] + Chenodeoxycholate [extracellular] -> HCO3- [extracellular] + S-glutathionyl-ethacrynic acid [extracellular] + Chenodeoxycholate [cytosol]
   Genes: SLCO1A2
   Evidence: PMID 11076394, 11076396, 14579113 Closed in the default model.

1423. MAR06522
   malate [cytosol] + thiosulfate [mitochondria] -> malate [mitochondria] + thiosulfate [cytosol]
   Genes: SLC25A10 Closed in the default model.

1424. Transport of L-Malate (MAR09030)
   malate [extracellular] <-> malate [cytosol]

1425. MAR04862
   Pi [mitochondria] + succinate [cytosol] -> Pi [cytosol] + succinate [mitochondria]
   Genes: SLC25A10
   Evidence: PMID 14598172, 10585886, 4424886, 4441366, 5099217, 8329439 Closed in the default model.

1426. MAR04863
   succinate [cytosol] + sulfate [mitochondria] -> succinate [mitochondria] + sulfate [cytosol]
   Genes: SLC25A10
   Evidence: PMID 14598172, 10585886, 4424886, 4441366, 5099217, 8329439 Closed in the default model.

1427. MAR04864
   succinate [cytosol] + sulfite [mitochondria] -> succinate [mitochondria] + sulfite [cytosol]
   Genes: SLC25A10
   Evidence: PMID 14598172, 10585886, 4424886, 4441366, 5099217, 8329439 Closed in the default model.

1428. MAR06987
   succinate [cytosol] <-> succinate [peroxisome]

1429. Acetoacetate Intracellular Transport Unknown Mechanism (MAR00056), EC 2.3.1.16
   acetoacetate [cytosol] <-> acetoacetate [peroxisome]

1430. MAR05016
   (R)-3-hydroxybutanoate [cytosol] + H+ [cytosol] -> (R)-3-hydroxybutanoate [mitochondria] + H+ [mitochondria]
   Genes: SLC16A1
   Evidence: PMID 12739169, 18305372

1431. MAR05015
   (R)-3-hydroxybutanoate [mitochondria] + H+ [inner mitochondria] -> (R)-3-hydroxybutanoate [cytosol] + H+ [mitochondria]

1432. Transport of L-2-Aminoadipate (MAR09832)
   L-2-aminoadipate [extracellular] <-> L-2-aminoadipate [cytosol]

1433. MAR05442
   ATP [cytosol] + GSH [cytosol] + H2O [cytosol] -> ADP [cytosol] + GSH [extracellular] + H+ [cytosol] + Pi [cytosol]
   Genes: ABCC5 Closed in the default model.

1434. MAR06231
   GSH [cytosol] + HCO3- [cytosol] + prostaglandin D2 [extracellular] -> GSH [extracellular] + HCO3- [extracellular] + prostaglandin D2 [cytosol]
   Genes: SLCO2A1
   Evidence: PMID 11076394, 11076396, 14579113 Closed in the default model.

1435. MAR06236
   GSH [cytosol] + HCO3- [cytosol] + prostaglandin F2alpha [extracellular] -> GSH [extracellular] + HCO3- [extracellular] + prostaglandin F2alpha [cytosol]
   Genes: SLCO2A1
   Evidence: PMID 11076394, 11076396, 14579113 Closed in the default model.

1436. MAR04940
   GSH [cytosol] + Pi [mitochondria] -> GSH [mitochondria] + Pi [cytosol]
   Genes: SLC25A10
   Evidence: PMID 15845418, 16600197, 9639574 Closed in the default model.

1437. MAR09014
   GSH [cytosol] -> GSH [peroxisome]

1438. MAR01035
   GSH [cytosol] <-> GSH [endoplasmic reticulum]

1439. Utilized Transport (MAR02382), EC 1.8.1.9
   GSH [cytosol] -> GSH [extracellular]
   Evidence: PMID 15845416 Closed in the default model.

1440. MAR08660
   cholate [extracellular] + 2 Na+ [extracellular] -> cholate [cytosol] + 2 Na+ [cytosol]
   Genes: SLC10A1 or SLC10A2 Closed in the default model.

1441. MAR01666, EC 6.2.1.7
   cholate [mitochondria] -> cholate [cytosol]
   Genes: SLC27A5 or SLC27A2
   Evidence: PMID 12543708

1442. MAR01679
   5beta-cholestane-3alpha,7alpha-diol [cytosol] -> 5beta-cholestane-3alpha,7alpha-diol [mitochondria]
   Evidence: PMID 12543708 Closed in the default model.

1443. MAR01694, EC 2.3.1.176, 2.3.1.16
   3alpha,7alpha-dihydroxy-5beta-cholestanate [cytosol] -> 3alpha,7alpha-dihydroxy-5beta-cholestanate [mitochondria]
   Genes: ACAA1 or HADHB or MYO5B or ACAA2
   Evidence: PMID 12543708 Closed in the default model.

1444. Lipid, Flip-Flop Intracellular Transport (MAR00221), EC 4.1.1.34
   3alpha,7alpha-dihydroxy-5beta-cholestanate [mitochondria] -> 3alpha,7alpha-dihydroxy-5beta-cholestanate [peroxisome]
   Evidence: PMID 12840657 Closed in the default model.

1445. MAR01695
   3alpha,7alpha-dihydroxy-5beta-cholestanate [cytosol] -> 3alpha,7alpha-dihydroxy-5beta-cholestanate [endoplasmic reticulum]
   Evidence: PMID 12543708 Closed in the default model.

1446. MAR01696
   3alpha,7alpha-dihydroxy-5beta-cholestanate [cytosol] + ATP [cytosol] + H2O [cytosol] -> 3alpha,7alpha-dihydroxy-5beta-cholestanate [peroxisome] + ADP [cytosol] + H+ [cytosol] + Pi [cytosol]
   Genes: ABCD3
   Evidence: PMID 17173541

1447. MAR01701
   25(R)DHCA-CoA [cytosol] <-> 25(R)DHCA-CoA [peroxisome]
   Evidence: PMID 12543708

1448. MAR01702
   25(R)DHCA-CoA [endoplasmic reticulum] + 2 ATP [endoplasmic reticulum] + 2 H2O [endoplasmic reticulum] -> 25(R)DHCA-CoA [peroxisome] + 2 ADP [endoplasmic reticulum] + 2 H+ [endoplasmic reticulum] + 2 Pi [endoplasmic reticulum]
   Evidence: PMID 12543708, 17034878 Closed in the default model.

1449. MAR01717
   chenodeoxycholoyl-CoA [cytosol] <-> chenodeoxycholoyl-CoA [peroxisome]
   Evidence: PMID 10884298, 6469982

1450. MAR01725
   chenodeoxycholoyl-CoA [cytosol] -> chenodeoxycholoyl-CoA [endoplasmic reticulum]
   Evidence: PMID 10884298, 6469982 Closed in the default model.

1451. MAR01744
   5beta-cholestan-3alpha,7alpha,12alpha,24(S)-tetrol [cytosol] -> 5beta-cholestan-3alpha,7alpha,12alpha,24(S)-tetrol [mitochondria]
   Evidence: PMID 12543708 Closed in the default model.

1452. MAR01745
   5beta-cholestan-3alpha,7alpha,24(S)-triol [cytosol] -> 5beta-cholestan-3alpha,7alpha,24(S)-triol [mitochondria]
   Evidence: PMID 12543708 Closed in the default model.

1453. MAR01752
   tetraHCA [mitochondria] -> tetraHCA [cytosol]
   Evidence: PMID 12543708 Closed in the default model.

1454. MAR01753
   3,7,24THCA [mitochondria] -> 3,7,24THCA [cytosol]
   Evidence: PMID 12543708 Closed in the default model.

1455. MAR01758
   25(R)TetraHCA-CoA [cytosol] -> 25(R)TetraHCA-CoA [peroxisome]
   Evidence: PMID 12543708 Closed in the default model.

1456. MAR01759
   3,7,24THCA-CoA [cytosol] -> 3,7,24THCA-CoA [peroxisome]
   Evidence: PMID 12543708 Closed in the default model.

1457. MAR01764
   27-hydroxycholesterol [cytosol] -> 27-hydroxycholesterol [mitochondria] Closed in the default model.

1458. MAR01772
   5beta-cholestane-3alpha,7alpha,12alpha,26-tetrol [cytosol] -> 5beta-cholestane-3alpha,7alpha,12alpha,26-tetrol [mitochondria]
   Evidence: PMID 12543708 Closed in the default model.

1459. MAR01774
   5beta-cholestane-3alpha,7alpha,26-triol [cytosol] -> 5beta-cholestane-3alpha,7alpha,26-triol [mitochondria]
   Evidence: PMID 12543708 Closed in the default model.

1460. MAR01854
   chenodiol [cytosol] -> chenodiol [endoplasmic reticulum]
   Evidence: PMID 15975683 Closed in the default model.

1461. MAR01857
   2 ATP [peroxisome] + 2 H2O [peroxisome] + taurocholate [peroxisome] -> 2 ADP [peroxisome] + 2 H+ [peroxisome] + 2 Pi [peroxisome] + taurocholate [extracellular]
   Evidence: PMID 12663868, 14716480, 15209530, 15297262, 1599411, 17416343, 9068608 Closed in the default model.

1462. MAR01855
   Na+ [extracellular] + taurocholate [extracellular] -> Na+ [cytosol] + taurocholate [cytosol]
   Genes: SLC10A1
   Evidence: PMID 6469982 Closed in the default model.

1463. Bile Acid Intracellular Transport (MAR01731), EC 6.2.1.5
   taurocholate [extracellular] -> taurocholate [cytosol] Closed in the default model.

1464. Bile Acid Transport by ABCa8 (MAR09906)
   ATP [cytosol] + H2O [cytosol] + taurocholate [extracellular] -> ADP [cytosol] + H+ [cytosol] + Pi [cytosol] + taurocholate [cytosol]
   Genes: ABCA8 Closed in the default model.

1465. MAR01861
   2 ATP [peroxisome] + 2 H2O [peroxisome] + taurochenodeoxycholate [peroxisome] -> 2 ADP [peroxisome] + 2 H+ [peroxisome] + 2 Pi [peroxisome] + taurochenodeoxycholate [extracellular]
   Evidence: PMID 15297262, 17416343 Closed in the default model.

1466. Bile Acid Intracellular Transport (MAR01733), EC 4.2.1.17
   taurochenodeoxycholate [extracellular] -> taurochenodeoxycholate [cytosol] Closed in the default model.

1467. MAR04271, EC 1.6.1.1, 1.6.1.2
   NADH [mitochondria] + NADP+ [mitochondria] + H+ [inner mitochondria] -> H+ [mitochondria] + NAD+ [mitochondria] + NADPH [mitochondria]
   Genes: NNT
   Evidence: PMID 10216162, 12223207 Closed in the default model.

1468. MAR00004
   1-acylglycerol-chylomicron pool [extracellular] -> 1-acylglycerol-chylomicron pool [cytosol] Closed in the default model.

1469. MAR00015
   NEFA blood pool in -> 0.0048 (10Z)-heptadecenoic acid + 0.0016 (11Z,14Z)-eicosadienoic acid + 0.0016 (11Z,14Z,17Z)-eicosatrienoic acid + 0.0001 (13Z)-eicosenoic acid + 0.0001 (13Z)-octadecenoic acid + 0.0001 (13Z,16Z)-docosadienoic acid + 0.0001 (4Z,7Z,10Z,13Z,16Z)-DPA + 0.0001 (6Z,9Z)-octadecadienoic acid + 0.0001 (6Z,9Z,12Z,15Z,18Z)-TPA + 0.0001 (6Z,9Z,12Z,15Z,18Z,21Z)-THA + 0.0001 (7Z)-octadecenoic acid + 0.0001 (7Z)-tetradecenoic acid + 0.0001 (9E)-tetradecenoic acid + 0.0001 (9Z,12Z,15Z,18Z)-TTA + 0.0001 (9Z,12Z,15Z,18Z,21Z)-TPA + 0.0001 10,13,16,19-docosatetraenoic acid + 0.0001 10,13,16-docosatriynoic acid + 0.0001 12,15,18,21-tetracosatetraenoic acid + 0.0001 13,16,19-docosatrienoic acid + 0.0001 7-palmitoleic acid + 0.0001 8,11-eicosadienoic acid + 0.0001 9-eicosenoic acid + 0.0001 9-heptadecylenic acid + 0.0017 adrenic acid + 0.0137 arachidonate + 0.0007 behenic acid + 0.0005 cerotic acid + 0.0001 cis-cetoleic acid + 0.0002 cis-erucic acid + 0.0001 cis-gondoic acid + 0.0001 cis-vaccenic acid + 0.0046 DHA + 0.0025 dihomo-gamma-linolenate + 0.0019 DPA + 0.0011 eicosanoate + 0.0001 elaidate + 0.002 EPA + 0.0048 gamma-linolenate + 0.0001 henicosanoic acid + 0.0034 lauric acid + 0.0012 lignocerate + 0.071 linoleate + 0.0005 linolenate + 0.0056 margaric acid + 0.0005 mead acid + 0.0283 myristic acid + 0.0003 nervonic acid + 0.0001 nonadecylic acid + 0.3746 oleate + 0.0001 omega-3-arachidonic acid + 0.2949 palmitate + 0.0686 palmitolate + 0.003 pentadecylic acid + 0.0001 physeteric acid + 0.1031 stearate + 0.0001 stearidonic acid + 0.0002 tricosanoic acid + 0.0001 tridecylic acid + 0.0001 ximenic acid  (extracellular) Closed in the default model.

1470. MAR00240
   (10Z)-heptadecenoic acid [extracellular] -> (10Z)-heptadecenoic acid [cytosol]
   Genes: SLC27A6 or FABP3 or SLC27A1 or CD36 or SLC27A3 or FABP2 or FABP1 or FABP7 or FABP5 or SLC27A4 or FABP6 or FABP4 or FABP12 or FABP9

1471. MAR00243
   (10Z)-heptadecenoic acid [cytosol] + ATP [cytosol] + H2O [cytosol] -> (10Z)-heptadecenoic acid [extracellular] + ADP [cytosol] + H+ [cytosol] + Pi [cytosol]
   Genes: ABCA1

1472. MAR00428
   (11Z,14Z)-eicosadienoic acid [extracellular] -> (11Z,14Z)-eicosadienoic acid [cytosol]
   Genes: SLC27A6 or FABP3 or SLC27A1 or CD36 or SLC27A3 or FABP2 or FABP1 or FABP7 or FABP5 or SLC27A4 or FABP6 or FABP4 or FABP12 or FABP9

1473. MAR00431
   (11Z,14Z)-eicosadienoic acid [cytosol] + ATP [cytosol] + H2O [cytosol] -> (11Z,14Z)-eicosadienoic acid [extracellular] + ADP [cytosol] + H+ [cytosol] + Pi [cytosol]
   Genes: ABCA1

1474. MAR00380
   (11Z,14Z,17Z)-eicosatrienoic acid [extracellular] -> (11Z,14Z,17Z)-eicosatrienoic acid [cytosol]
   Genes: SLC27A6 or FABP3 or SLC27A1 or CD36 or SLC27A3 or FABP2 or FABP1 or FABP7 or FABP5 or SLC27A4 or FABP6 or FABP4 or FABP12 or FABP9

1475. MAR00383
   (11Z,14Z,17Z)-eicosatrienoic acid [cytosol] + ATP [cytosol] + H2O [cytosol] -> (11Z,14Z,17Z)-eicosatrienoic acid [extracellular] + ADP [cytosol] + H+ [cytosol] + Pi [cytosol]
   Genes: ABCA1

1476. MAR00288
   (13Z)-eicosenoic acid [extracellular] -> (13Z)-eicosenoic acid [cytosol]
   Genes: SLC27A6 or FABP3 or SLC27A1 or CD36 or SLC27A3 or FABP2 or FABP1 or FABP7 or FABP5 or SLC27A4 or FABP6 or FABP4 or FABP12 or FABP9

1477. MAR00291
   (13Z)-eicosenoic acid [cytosol] + ATP [cytosol] + H2O [cytosol] -> (13Z)-eicosenoic acid [extracellular] + ADP [cytosol] + H+ [cytosol] + Pi [cytosol]
   Genes: ABCA1

1478. MAR00254
   (13Z)-octadecenoic acid [extracellular] -> (13Z)-octadecenoic acid [cytosol]
   Genes: SLC27A6 or FABP3 or SLC27A1 or CD36 or SLC27A3 or FABP2 or FABP1 or FABP7 or FABP5 or SLC27A4 or FABP6 or FABP4 or FABP12 or FABP9

1479. MAR00257
   (13Z)-octadecenoic acid [cytosol] + ATP [cytosol] + H2O [cytosol] -> (13Z)-octadecenoic acid [extracellular] + ADP [cytosol] + H+ [cytosol] + Pi [cytosol]
   Genes: ABCA1

1480. MAR00432
   (13Z,16Z)-docosadienoic acid [extracellular] -> (13Z,16Z)-docosadienoic acid [cytosol]
   Genes: SLC27A6 or FABP3 or SLC27A1 or CD36 or SLC27A3 or FABP2 or FABP1 or FABP7 or FABP5 or SLC27A4 or FABP6 or FABP4 or FABP12 or FABP9

1481. MAR00435
   (13Z,16Z)-docosadienoic acid [cytosol] + ATP [cytosol] + H2O [cytosol] -> (13Z,16Z)-docosadienoic acid [extracellular] + ADP [cytosol] + H+ [cytosol] + Pi [cytosol]
   Genes: ABCA1

1482. MAR00424
   (4Z,7Z,10Z,13Z,16Z)-DPA [extracellular] -> (4Z,7Z,10Z,13Z,16Z)-DPA [cytosol]
   Genes: SLC27A6 or FABP3 or SLC27A1 or CD36 or SLC27A3 or FABP2 or FABP1 or FABP7 or FABP5 or SLC27A4 or FABP6 or FABP4 or FABP12 or FABP9

1483. MAR00427
   (4Z,7Z,10Z,13Z,16Z)-DPA [cytosol] + ATP [cytosol] + H2O [cytosol] -> (4Z,7Z,10Z,13Z,16Z)-DPA [extracellular] + ADP [cytosol] + H+ [cytosol] + Pi [cytosol]
   Genes: ABCA1

1484. MAR00274
   (6Z,9Z)-octadecadienoic acid [extracellular] -> (6Z,9Z)-octadecadienoic acid [cytosol]
   Genes: SLC27A6 or FABP3 or SLC27A1 or CD36 or SLC27A3 or FABP2 or FABP1 or FABP7 or FABP5 or SLC27A4 or FABP6 or FABP4 or FABP12 or FABP9 Closed in the default model.

1485. MAR00277
   (6Z,9Z)-octadecadienoic acid [cytosol] + ATP [cytosol] + H2O [cytosol] -> (6Z,9Z)-octadecadienoic acid [extracellular] + ADP [cytosol] + H+ [cytosol] + Pi [cytosol]
   Genes: ABCA1

1486. MAR00420
   (6Z,9Z,12Z,15Z,18Z)-TPA [extracellular] -> (6Z,9Z,12Z,15Z,18Z)-TPA [cytosol]
   Genes: SLC27A6 or FABP3 or SLC27A1 or CD36 or SLC27A3 or FABP2 or FABP1 or FABP7 or FABP5 or SLC27A4 or FABP6 or FABP4 or FABP12 or FABP9

1487. MAR00423
   (6Z,9Z,12Z,15Z,18Z)-TPA [cytosol] + ATP [cytosol] + H2O [cytosol] -> (6Z,9Z,12Z,15Z,18Z)-TPA [extracellular] + ADP [cytosol] + H+ [cytosol] + Pi [cytosol]
   Genes: ABCA1

1488. MAR00372
   (6Z,9Z,12Z,15Z,18Z,21Z)-THA [extracellular] -> (6Z,9Z,12Z,15Z,18Z,21Z)-THA [cytosol]
   Genes: SLC27A6 or FABP3 or SLC27A1 or CD36 or SLC27A3 or FABP2 or FABP1 or FABP7 or FABP5 or SLC27A4 or FABP6 or FABP4 or FABP12 or FABP9

1489. MAR00375
   (6Z,9Z,12Z,15Z,18Z,21Z)-THA [cytosol] + ATP [cytosol] + H2O [cytosol] -> (6Z,9Z,12Z,15Z,18Z,21Z)-THA [extracellular] + ADP [cytosol] + H+ [cytosol] + Pi [cytosol]
   Genes: ABCA1

1490. MAR00270
   (7Z)-octadecenoic acid [extracellular] -> (7Z)-octadecenoic acid [cytosol]
   Genes: SLC27A6 or FABP3 or SLC27A1 or CD36 or SLC27A3 or FABP2 or FABP1 or FABP7 or FABP5 or SLC27A4 or FABP6 or FABP4 or FABP12 or FABP9

1491. MAR00273
   (7Z)-octadecenoic acid [cytosol] + ATP [cytosol] + H2O [cytosol] -> (7Z)-octadecenoic acid [extracellular] + ADP [cytosol] + H+ [cytosol] + Pi [cytosol]
   Genes: ABCA1

1492. MAR00203
   (7Z)-tetradecenoic acid [extracellular] -> (7Z)-tetradecenoic acid [cytosol]
   Genes: SLC27A6 or FABP3 or SLC27A1 or CD36 or SLC27A3 or FABP2 or FABP1 or FABP7 or FABP5 or SLC27A4 or FABP6 or FABP4 or FABP12 or FABP9

1493. MAR00207
   (7Z)-tetradecenoic acid [cytosol] + ATP [cytosol] + H2O [cytosol] -> (7Z)-tetradecenoic acid [extracellular] + ADP [cytosol] + H+ [cytosol] + Pi [cytosol]
   Genes: ABCA1

1494. MAR00199
   (9E)-tetradecenoic acid [extracellular] -> (9E)-tetradecenoic acid [cytosol]
   Genes: SLC27A6 or FABP3 or SLC27A1 or CD36 or SLC27A3 or FABP2 or FABP1 or FABP7 or FABP5 or SLC27A4 or FABP6 or FABP4 or FABP12 or FABP9

1495. MAR00202
   (9E)-tetradecenoic acid [cytosol] + ATP [cytosol] + H2O [cytosol] -> (9E)-tetradecenoic acid [extracellular] + ADP [cytosol] + H+ [cytosol] + Pi [cytosol]
   Genes: ABCA1

1496. MAR00416
   (9Z,12Z,15Z,18Z)-TTA [extracellular] -> (9Z,12Z,15Z,18Z)-TTA [cytosol]
   Genes: SLC27A6 or FABP3 or SLC27A1 or CD36 or SLC27A3 or FABP2 or FABP1 or FABP7 or FABP5 or SLC27A4 or FABP6 or FABP4 or FABP12 or FABP9

1497. MAR00419
   (9Z,12Z,15Z,18Z)-TTA [cytosol] + ATP [cytosol] + H2O [cytosol] -> (9Z,12Z,15Z,18Z)-TTA [extracellular] + ADP [cytosol] + H+ [cytosol] + Pi [cytosol]
   Genes: ABCA1

1498. MAR00368
   (9Z,12Z,15Z,18Z,21Z)-TPA [extracellular] -> (9Z,12Z,15Z,18Z,21Z)-TPA [cytosol]
   Genes: SLC27A6 or FABP3 or SLC27A1 or CD36 or SLC27A3 or FABP2 or FABP1 or FABP7 or FABP5 or SLC27A4 or FABP6 or FABP4 or FABP12 or FABP9

1499. MAR00371
   (9Z,12Z,15Z,18Z,21Z)-TPA [cytosol] + ATP [cytosol] + H2O [cytosol] -> (9Z,12Z,15Z,18Z,21Z)-TPA [extracellular] + ADP [cytosol] + H+ [cytosol] + Pi [cytosol]
   Genes: ABCA1

1500. MAR00388
   10,13,16,19-docosatetraenoic acid [extracellular] -> 10,13,16,19-docosatetraenoic acid [cytosol]
   Genes: SLC27A6 or FABP3 or SLC27A1 or CD36 or SLC27A3 or FABP2 or FABP1 or FABP7 or FABP5 or SLC27A4 or FABP6 or FABP4 or FABP12 or FABP9

1501. MAR00391
   10,13,16,19-docosatetraenoic acid [cytosol] + ATP [cytosol] + H2O [cytosol] -> 10,13,16,19-docosatetraenoic acid [extracellular] + ADP [cytosol] + H+ [cytosol] + Pi [cytosol]
   Genes: ABCA1

1502. MAR00436
   10,13,16-docosatriynoic acid [extracellular] -> 10,13,16-docosatriynoic acid [cytosol]
   Genes: SLC27A6 or FABP3 or SLC27A1 or CD36 or SLC27A3 or FABP2 or FABP1 or FABP7 or FABP5 or SLC27A4 or FABP6 or FABP4 or FABP12 or FABP9

1503. MAR00439
   10,13,16-docosatriynoic acid [cytosol] + ATP [cytosol] + H2O [cytosol] -> 10,13,16-docosatriynoic acid [extracellular] + ADP [cytosol] + H+ [cytosol] + Pi [cytosol]
   Genes: ABCA1

1504. MAR00392
   12,15,18,21-tetracosatetraenoic acid [extracellular] -> 12,15,18,21-tetracosatetraenoic acid [cytosol]
   Genes: SLC27A6 or FABP3 or SLC27A1 or CD36 or SLC27A3 or FABP2 or FABP1 or FABP7 or FABP5 or SLC27A4 or FABP6 or FABP4 or FABP12 or FABP9

1505. MAR00395
   12,15,18,21-tetracosatetraenoic acid [cytosol] + ATP [cytosol] + H2O [cytosol] -> 12,15,18,21-tetracosatetraenoic acid [extracellular] + ADP [cytosol] + H+ [cytosol] + Pi [cytosol]
   Genes: ABCA1

1506. MAR00384
   13,16,19-docosatrienoic acid [extracellular] -> 13,16,19-docosatrienoic acid [cytosol]
   Genes: SLC27A6 or FABP3 or SLC27A1 or CD36 or SLC27A3 or FABP2 or FABP1 or FABP7 or FABP5 or SLC27A4 or FABP6 or FABP4 or FABP12 or FABP9

1507. MAR00387
   13,16,19-docosatrienoic acid [cytosol] + ATP [cytosol] + H2O [cytosol] -> 13,16,19-docosatrienoic acid [extracellular] + ADP [cytosol] + H+ [cytosol] + Pi [cytosol]
   Genes: ABCA1

1508. MAR00232
   7-palmitoleic acid [extracellular] -> 7-palmitoleic acid [cytosol]
   Genes: SLC27A6 or FABP3 or SLC27A1 or CD36 or SLC27A3 or FABP2 or FABP1 or FABP7 or FABP5 or SLC27A4 or FABP6 or FABP4 or FABP12 or FABP9 Closed in the default model.

1509. MAR00235
   7-palmitoleic acid [cytosol] + ATP [cytosol] + H2O [cytosol] -> 7-palmitoleic acid [extracellular] + ADP [cytosol] + H+ [cytosol] + Pi [cytosol]
   Genes: ABCA1

1510. MAR00300
   8,11-eicosadienoic acid [extracellular] -> 8,11-eicosadienoic acid [cytosol]
   Genes: SLC27A6 or FABP3 or SLC27A1 or CD36 or SLC27A3 or FABP2 or FABP1 or FABP7 or FABP5 or SLC27A4 or FABP6 or FABP4 or FABP12 or FABP9

1511. MAR00303
   8,11-eicosadienoic acid [cytosol] + ATP [cytosol] + H2O [cytosol] -> 8,11-eicosadienoic acid [extracellular] + ADP [cytosol] + H+ [cytosol] + Pi [cytosol]
   Genes: ABCA1

1512. MAR00296
   9-eicosenoic acid [extracellular] -> 9-eicosenoic acid [cytosol]
   Genes: SLC27A6 or FABP3 or SLC27A1 or CD36 or SLC27A3 or FABP2 or FABP1 or FABP7 or FABP5 or SLC27A4 or FABP6 or FABP4 or FABP12 or FABP9

1513. MAR00299
   9-eicosenoic acid [cytosol] + ATP [cytosol] + H2O [cytosol] -> 9-eicosenoic acid [extracellular] + ADP [cytosol] + H+ [cytosol] + Pi [cytosol]
   Genes: ABCA1

1514. MAR00244
   9-heptadecylenic acid [extracellular] -> 9-heptadecylenic acid [cytosol]
   Genes: SLC27A6 or FABP3 or SLC27A1 or CD36 or SLC27A3 or FABP2 or FABP1 or FABP7 or FABP5 or SLC27A4 or FABP6 or FABP4 or FABP12 or FABP9

1515. MAR00247
   9-heptadecylenic acid [cytosol] + ATP [cytosol] + H2O [cytosol] -> 9-heptadecylenic acid [extracellular] + ADP [cytosol] + H+ [cytosol] + Pi [cytosol]
   Genes: ABCA1

1516. MAR00412
   adrenic acid [extracellular] -> adrenic acid [cytosol]
   Genes: SLC27A6 or FABP3 or SLC27A1 or CD36 or SLC27A3 or FABP2 or FABP1 or FABP7 or FABP5 or SLC27A4 or FABP6 or FABP4 or FABP12 or FABP9

1517. MAR00415
   adrenic acid [cytosol] + ATP [cytosol] + H2O [cytosol] -> ADP [cytosol] + adrenic acid [extracellular] + H+ [cytosol] + Pi [cytosol]
   Genes: ABCA1

1518. MAR08944, EC 6.2.1.-
   adrenic acid [extracellular] + Na+ [extracellular] -> adrenic acid [cytosol] + Na+ [cytosol]
   Genes: SLC27A6 or SLC27A1 or SLC27A3 or SLC27A4 Closed in the default model.

1519. MAR00312
   behenic acid [extracellular] -> behenic acid [cytosol]
   Genes: SLC27A6 or FABP3 or SLC27A1 or CD36 or SLC27A3 or FABP2 or FABP1 or FABP7 or FABP5 or SLC27A4 or FABP6 or FABP4 or FABP12 or FABP9